S. cerevisiae genome-scale model (desmondlun/MOST): Alanine and aspartate metabolism
Organism: an organism or community that the file does not name
10 reactions.

- glutamate + oxaloacetate <=> 2-oxoglutarate + L-aspartate in the mitochondria. Aspartate aminotransferase, mitochondrial (EC 2.6.1.1), no gene assigned.
- glutamate + pyruvate <=> 2-oxoglutarate + L-alanine in the mitochondria. Probable alanine aminotransferase, mitochondrial (EC 2.6.1.2), no gene assigned.
- acetyl-CoA + carnitinium => CoA + O-acetylcarnitine in the cytosol. Carnitine O-acetyltransferase, mitochondrial (EC 2.3.1.7), no gene assigned.
- homocysteine + S-adenosyl-L-methionine => L-methionine + S-adenosyl-L-homocysteine in the cytosol. Homocysteine S-methyltransferase 1 (EC 2.1.1.10), no gene assigned.
- homocysteine + S-adenosyl-L-methionine => L-methionine + S-adenosyl-L-homocysteine in the cytosol. Homocysteine S-methyltransferase 2 (EC 2.1.1.10), no gene assigned.
- CoA + O-acetylcarnitine => acetyl-CoA + carnitinium in the mitochondria. Putative mitochondrial carnitine O-acetyltransferase (EC 2.3.1.7), no gene assigned.
- L-glutamate + oxaloacetate <=> 2-oxoglutarate + L-aspartate in the cytosol. Aspartate aminotransferase, cytoplasmic (EC 2.6.1.1), no gene assigned.
- ATP + L-aspartate + L-glutamine => AMP + L-asparagine + L-glutamate + diphosphate in the cytosol. Asparagine synthetase [glutamine-hydrolyzing] 1 (EC 6.3.5.4), no gene assigned.
- L-glutamate + pyruvate <=> 2-oxoglutarate + L-alanine in the cytosol. Probable alanine aminotransferase (EC 2.6.1.2), no gene assigned.
- ATP + L-aspartate + L-glutamine => AMP + L-asparagine + L-glutamate + diphosphate in the cytosol. Asparagine synthetase [glutamine-hydrolyzing] 2 (EC 6.3.5.4), no gene assigned.